Degradation of aromatic compounds - Sulfuritalea hydrogenivorans
KEGG pathway shd01220
Organism: Sulfuritalea hydrogenivorans (Prokaryotes > Bacteria > Betaproteobacteria > Sulfuritalea)
Derived from the reference map by orthology, which does not show that the pathway is active here.
Class: Pathway map

Benzoyl-CoA degradation, benzoyl-CoA => 3-hydroxypimeloyl-CoA (module M00541, complete in this genome)
1) Benzoyl-CoA => Cyclohexa-1,5-diene-1-carbonyl-CoA. Benzoyl-CoA + Reduced ferredoxin + 2 ATP + 2 H2O <=> Cyclohexa-1,5-diene-1-carbonyl-CoA + Oxidized ferredoxin + 2 Orthophosphate + 2 ADP (R02451, EC 1.3.7.8). Catalysed by benzoyl-CoA reductase subunit C: bcrC (SUTH_01645); benzoyl-CoA reductase subunit B: bcrB (SUTH_01646); benzoyl-CoA reductase subunit A: bcrA (SUTH_01648); benzoyl-CoA reductase subunit D: bcrD (SUTH_01647).
2) Cyclohexa-1,5-diene-1-carbonyl-CoA => 6-Hydroxycyclohex-1-ene-1-carbonyl-CoA. Cyclohexa-1,5-diene-1-carbonyl-CoA + H2O <=> 6-Hydroxycyclohex-1-ene-1-carbonyl-CoA (R05597, EC 4.2.1.100). Catalysed by cyclohexa-1,5-dienecarbonyl-CoA hydratase: dch (SUTH_01654).
3) 6-Hydroxycyclohex-1-ene-1-carbonyl-CoA => 6-Oxocyclohex-1-ene-1-carbonyl-CoA. 6-Hydroxycyclohex-1-ene-1-carbonyl-CoA + NAD+ <=> 6-Oxocyclohex-1-ene-1-carbonyl-CoA + NADH + H+ (R05581, EC 1.1.1.368). Catalysed by 6-hydroxycyclohex-1-ene-1-carbonyl-CoA dehydrogenase: had (SUTH_01655).
4) 6-Oxocyclohex-1-ene-1-carbonyl-CoA => 3-Hydroxypimeloyl-CoA. 6-Oxocyclohex-1-ene-1-carbonyl-CoA + 2 H2O <=> 3-Hydroxypimeloyl-CoA (R05594, EC 3.7.1.21). Catalysed by 6-oxocyclohex-1-ene-carbonyl-CoA hydrolase: oah (SUTH_01656).

Further reactions
* trans-3-Hydroxycinnamate => trans-2,3-Dihydroxycinnamate. trans-3-Hydroxycinnamate + Oxygen + NADH + H+ <=> trans-2,3-Dihydroxycinnamate + H2O + NAD+ (R06787, EC 1.14.13.127). Catalysed by 3-(3-hydroxy-phenyl)propionate hydroxylase: mhpA (SUTH_02820).
* 2-Hydroxy-5-carboxymethylmuconate semialdehyde => 5-Carboxymethyl-2-hydroxymuconate. 2-Hydroxy-5-carboxymethylmuconate semialdehyde + NAD+ + H2O <=> 5-Carboxymethyl-2-hydroxymuconate + NADH + H+ (R04418, EC 1.1.1.312). Catalysed by 2-hydroxy-4-carboxymuconate semialdehyde hemiacetal dehydrogenase: SUTH_01243.
* 2-Oxo-2,3-dihydrofuran-5-acetate => 3-Oxoadipate. 2-Oxo-2,3-dihydrofuran-5-acetate + H2O <=> 3-Oxoadipate (R02991, EC 3.1.1.24). Catalysed by 3-oxoadipate enol-lactonase: SUTH_03224.
* 4-Hydroxybenzoate => 3,4-Dihydroxybenzoate. 4-Hydroxybenzoate + Oxygen + NADPH + H+ <=> 3,4-Dihydroxybenzoate + NADP+ + H2O (R01298, EC 1.14.13.2). Catalysed by p-hydroxybenzoate 3-monooxygenase: phbH (SUTH_01247).
* 2-Hydroxy-5-carboxymethylmuconate semialdehyde => 5-Carboxymethyl-2-hydroxymuconate. 2-Hydroxy-5-carboxymethylmuconate semialdehyde + NADP+ + H2O <=> 5-Carboxymethyl-2-hydroxymuconate + NADPH + H+ (R04419, EC 1.1.1.312). Catalysed by 2-hydroxy-4-carboxymuconate semialdehyde hemiacetal dehydrogenase: SUTH_01243.
* Phenol => 4-Hydroxybenzoate. 4-Hydroxybenzoate <=> Phenol + CO2 (R01238, EC 4.1.1.61). Catalysed by flavin prenyltransferase: ppcY (SUTH_01671).
* 3-(3-Hydroxyphenyl)propanoic acid => 3-(2,3-Dihydroxyphenyl)propanoate. 3-(3-Hydroxyphenyl)propanoic acid + Oxygen + NADH + H+ <=> 3-(2,3-Dihydroxyphenyl)propanoate + H2O + NAD+ (R06786, EC 1.14.13.127). Catalysed by 3-(3-hydroxy-phenyl)propionate hydroxylase: mhpA.
* 1-Hydroxymethylnaphthalene => 1-Naphthaldehyde. 1-Hydroxymethylnaphthalene + NAD+ <=> 1-Naphthaldehyde + NADH + H+ (R06917, EC 1.1.1.1). Catalysed by alcohol dehydrogenase, propanol-preferring: SUTH_02984.
* (2-Naphthyl)methanol => 2-Naphthaldehyde. (2-Naphthyl)methanol + NAD+ <=> 2-Naphthaldehyde + NADH + H+ (R06927, EC 1.1.1.1). Catalysed by alcohol dehydrogenase, propanol-preferring: SUTH_02984.

Modules complete in this genome
* Benzoyl-CoA degradation, benzoyl-CoA => 3-hydroxypimeloyl-CoA (M00541)
